One subsystem of SRR9220520.asm1 (Gibbons-Lab/2021_microbiome_course_data), a genome-scale metabolic model of an organism or community that the file does not name: 4 reactions and 1 gene.
The model file names no subsystems; reactions are grouped by the subsystem or pathway that their identifiers have in BiGG, VMH, KEGG or MetaCyc, so a group may be only a fragment of its pathway.

1. Hydroxymethylglutaryl CoA reductase, EC 1.1.1.34
   CoA + R Mevalonate + 2 NADP+ ⇌ 2 H+ + Hydroxymethylglutaryl CoA + 2 NADPH  (cytosol)

2. Mevalonate kinase  atp, EC 2.7.1.36
   ATP + R Mevalonate → R 5 Phosphomevalonate + ADP + H+  (cytosol)
   Genes: k141_6_57

3. Phosphomevalonate kinase, EC 2.7.4.2
   R 5 Phosphomevalonate + ATP → R 5 Diphosphomevalonate + ADP  (cytosol)

4. Diphosphomevalonate decarboxylase, EC 4.1.1.33
   R 5 Diphosphomevalonate + ATP → ADP + CO2 + Isopentenyl diphosphate + Phosphate  (cytosol)

Subsystem: Sterol Biosynthesis